Fatty acid elongation in mitochondria in Chlamydomonas reinhardtii
Subsystem of Model Exported from COBRA Toolbox (arendma/COMMIT), a genome-scale metabolic model of Chlamydomonas reinhardtii. It holds 24 reactions and 5 genes.

1. acetyl-CoA C-acyltransferase (C6:0) (ACACT2m), EC 2.3.1.16, 2.3.1.9
   Acetyl-CoA + Butanoyl-CoA -> 3-Oxohexanoyl-CoA + CoA  (mitochondria)
   Genes: Cre17.g723650.t1.2

2. 3-hydroxyacyl-CoA dehydrogenase (C6:0) (HACD2m), EC 1.1.1.211, 1.1.1.35
   3-Oxohexanoyl-CoA + H+ + NADH <-> (S)-3-Hydroxyhexanoyl-CoA + NAD+  (mitochondria)
   Genes: Cre16.g695050.t1.2 or Cre06.g308100.t1.2

3. enoyl-CoA hydratase (C6:0) (ECOAH2m), EC 4.2.1.17, 4.2.1.74
   (S)-3-Hydroxyhexanoyl-CoA <-> H2O + trans-Hex-2-enoyl-CoA  (mitochondria)
   Genes: Cre10.g463150.t1.1

4. trans-2-enoyl-CoA reductase (NADPH) (C6:0) (ACOAR2m), EC 1.3.1.8
   H+ + trans-Hex-2-enoyl-CoA + NADPH -> Hexanoyl-CoA (n-C6:0CoA) + NADP+  (mitochondria)
   Genes: Cre14.g615050.t1.2

5. acetyl-CoA C-acyltransferase (C8:0) (ACACT3m), EC 2.3.1.9
   Acetyl-CoA + Hexanoyl-CoA (n-C6:0CoA) -> 3-Oxooctanoyl-CoA + CoA  (mitochondria)
   Genes: Cre17.g723650.t1.2

6. 3-hydroxyacyl-CoA dehydrogenase (C8:0) (HACD3m), EC 1.1.1.211, 1.1.1.35
   3-Oxooctanoyl-CoA + H+ + NADH <-> (S)-3-Hydroxyoctanoyl-CoA + NAD+  (mitochondria)
   Genes: Cre16.g695050.t1.2 or Cre06.g308100.t1.2

7. enoyl-CoA hydratase (C8:0) (ECOAH3m), EC 4.2.1.17, 4.2.1.74
   (S)-3-Hydroxyoctanoyl-CoA <-> H2O + trans-Oct-2-enoyl-CoA  (mitochondria)
   Genes: Cre10.g463150.t1.1

8. trans-2-enoyl-CoA reductase (NADPH) (C8:0) (ACOAR3m), EC 1.3.1.38, 1.3.1.8
   H+ + NADPH + trans-Oct-2-enoyl-CoA -> NADP+ + Octanoyl-CoA (n-C8:0CoA)  (mitochondria)
   Genes: Cre14.g615050.t1.2

9. acetyl-CoA C-acyltransferase (C10:0) (ACACT4m), EC 2.3.1.16, 2.3.1.9
   Acetyl-CoA + Octanoyl-CoA (n-C8:0CoA) -> 3-Oxodecanoyl-CoA + CoA  (mitochondria)
   Genes: Cre17.g723650.t1.2

10. 3-hydroxyacyl-CoA dehydrogenase (C10:0) (HACD4m), EC 1.1.1.211, 1.1.1.35
   3-Oxodecanoyl-CoA + H+ + NADH <-> (S)-3-Hydroxydecanoyl-CoA + NAD+  (mitochondria)
   Genes: Cre16.g695050.t1.2 or Cre06.g308100.t1.2

11. enoyl-CoA hydratase (C10:0) (ECOAH4m), EC 4.2.1.17, 4.2.1.74
   (S)-3-Hydroxydecanoyl-CoA <-> trans-Dec-2-enoyl-CoA + H2O  (mitochondria)
   Genes: Cre10.g463150.t1.1

12. trans-2-enoyl-CoA reductase (NADPH) (C10:0) (ACOAR4m), EC 1.3.1.8
   trans-Dec-2-enoyl-CoA + H+ + NADPH -> Decanoyl-CoA (n-C10:0CoA) + NADP+  (mitochondria)
   Genes: Cre14.g615050.t1.2

13. acetyl-CoA C-acyltransferase (C12:0) (ACACT5m), EC 2.3.1.9
   Acetyl-CoA + Decanoyl-CoA (n-C10:0CoA) -> 3-Oxododecanoyl-CoA + CoA  (mitochondria)
   Genes: Cre17.g723650.t1.2

14. 3-hydroxyacyl-CoA dehydrogenase (C12:0) (HACD5m), EC 1.1.1.211, 1.1.1.35
   3-Oxododecanoyl-CoA + H+ + NADH <-> (S)-3-Hydroxydodecanoyl-CoA + NAD+  (mitochondria)
   Genes: Cre16.g695050.t1.2 or Cre06.g308100.t1.2

15. enoyl-CoA hydratase (C12:0) (ECOAH5m), EC 4.2.1.17, 4.2.1.74
   (S)-3-Hydroxydodecanoyl-CoA <-> trans-Dodec-2-enoyl-CoA + H2O  (mitochondria)
   Genes: Cre10.g463150.t1.1

16. trans-2-enoyl-CoA reductase (NADPH) (C12:0) (ACOAR5m), EC 1.3.1.38, 1.3.1.8
   trans-Dodec-2-enoyl-CoA + H+ + NADPH -> Dodecanoyl-CoA (n-C12:0CoA) + NADP+  (mitochondria)
   Genes: Cre14.g615050.t1.2

17. acetyl-CoA C-acyltransferase (C14:0) (ACACT6m), EC 2.3.1.16, 2.3.1.9
   Acetyl-CoA + Dodecanoyl-CoA (n-C12:0CoA) -> 3-Oxotetradecanoyl-CoA + CoA  (mitochondria)
   Genes: Cre17.g723650.t1.2

18. 3-hydroxyacyl-CoA dehydrogenase (C14:0) (HACD6m), EC 1.1.1.211, 1.1.1.35
   3-Oxotetradecanoyl-CoA + H+ + NADH <-> (S)-3-Hydroxytetradecanoyl-CoA + NAD+  (mitochondria)
   Genes: Cre16.g695050.t1.2 or Cre06.g308100.t1.2

19. enoyl-CoA hydratase (C14:0) (ECOAH6m), EC 4.2.1.17, 4.2.1.74
   (S)-3-Hydroxytetradecanoyl-CoA <-> H2O + trans-Tetradec-2-enoyl-CoA  (mitochondria)
   Genes: Cre10.g463150.t1.1

20. trans-2-enoyl-CoA reductase (NADPH) (C14:0) (ACOAR6m), EC 1.3.1.38, 1.3.1.8
   H+ + NADPH + trans-Tetradec-2-enoyl-CoA -> NADP+ + Tetradecanoyl-CoA (n-C14:0CoA)  (mitochondria)
   Genes: Cre14.g615050.t1.2

21. acetyl-CoA C-acyltransferase (C16:0) (ACACT7m), EC 2.3.1.155, 2.3.1.16, 2.3.1.9
   Acetyl-CoA + Tetradecanoyl-CoA (n-C14:0CoA) -> 3-Oxohexadecanoyl-CoA + CoA  (mitochondria)
   Genes: Cre17.g723650.t1.2

22. 3-hydroxyacyl-CoA dehydrogenase (C16:0) (HACD7m), EC 1.1.1.211, 1.1.1.35
   3-Oxohexadecanoyl-CoA + H+ + NADH <-> (S)-3-Hydroxyhexadecanoyl-CoA + NAD+  (mitochondria)
   Genes: Cre16.g695050.t1.2 or Cre06.g308100.t1.2

23. enoyl-CoA hydratase (C16:0) (ECOAH7m), EC 4.2.1.17, 4.2.1.74
   (S)-3-Hydroxyhexadecanoyl-CoA <-> H2O + trans-Hexadec-2-enoyl-CoA  (mitochondria)
   Genes: Cre10.g463150.t1.1

24. trans-2-enoyl-CoA reductase (NADPH) (C16:0) (ACOAR7m), EC 1.3.1.38, 1.3.1.8
   H+ + trans-Hexadec-2-enoyl-CoA + NADPH -> NADP+ + Palmitoyl-CoA (n-C16:0CoA)  (mitochondria)
   Genes: Cre14.g615050.t1.2

Genes: Cre10.g463150.t1.1, Cre16.g695050.t1.2, Cre06.g308100.t1.2, Cre17.g723650.t1.2, Cre14.g615050.t1.2